A KEGG organism pathway
Organism: Vibrio sp. BS-M-Sm-2
Projected from a reference pathway through KEGG orthologs, so not all of it need apply to this organism.
Only part of this genome's gene assignments is listed here.

[Reactions]
  trans-3-Chloro-2-propene-1-ol => trans-3-Chloroallyl aldehyde. trans-3-Chloro-2-propene-1-ol + NAD+ <=> trans-3-Chloroallyl aldehyde + NADH + H+ (R05233, EC 1.1.1.1). Catalysed by acetaldehyde dehydrogenase / alcohol dehydrogenase: adhE (ACJ3Y0_13560).
  cis-3-Chloro-2-propene-1-ol => cis-3-Chloroallyl aldehyde. cis-3-Chloro-2-propene-1-ol + NAD+ <=> cis-3-Chloroallyl aldehyde + NADH + H+ (R05234, EC 1.1.1.1). Catalysed by acetaldehyde dehydrogenase / alcohol dehydrogenase: adhE.

This pathway is Chloroalkane and chloroalkene degradation - Vibrio sp. BS-M-Sm-2.
KEGG pathway vibr00625
Class: Metabolism > Xenobiotics biodegradation and metabolism
